2702.151 (emmamglass/bacterialvaginosis_interactions): Pyruvate metabolism
Organism: Gardnerella vaginalis
4 reactions and 4 genes.
The model file names no subsystems; reactions are grouped by the subsystem or pathway that their identifiers have in BiGG, VMH, KEGG or MetaCyc, so a group may be only a fragment of its pathway.
The model names genes by KEGG entries, such as gva:HMPREF0424_0607. These are probably homologs, not this organism's own genes.

- NTP + Pyruvate <=> NDP + Phosphoenolpyruvate + H+ in the cytosol. NTP:pyruvate O2-phosphotransferase (EC 2.7.1.40), encoded by gva:HMPREF0424_0607.
- H2O + CO2 + Phosphoenolpyruvate <=> Oxaloacetate + Phosphate + H+ in the cytosol. Phosphoenolpyruvate Carboxylase (EC 4.1.1.31), encoded by gva:HMPREF0424_0018.
- CoA + Pyruvate <=> Acetyl-CoA + Formate in the cytosol. Pyruvate Formate Lyase (EC 2.3.1.54), encoded by gva:HMPREF0424_0886.
- (R)-S-Lactoylglutathione + H2O <=> GSH + D-Lactate + H+ in the cytosol. Glyoxalase Ii (EC 3.1.2.6), encoded by hde:HDEF_2129.

Genes: gva:HMPREF0424_0607, gva:HMPREF0424_0886, gva:HMPREF0424_0018, hde:HDEF_2129